Desulfovibrio sp. 3_1_syn3 (cgj-tang/MAMBO_MCMC_run): COA SYNTHESIS
Organism: Desulfovibrio sp.
3 reactions and 3 genes.
The model file names no subsystems; reactions are grouped by the subsystem or pathway that their identifiers have in BiGG, VMH, KEGG or MetaCyc, so a group may be only a fragment of its pathway.

- 2-Dehydropantoate + H+ + NADPH ⇌ NADP+ + (R)-Pantoate in the cytosol. 2 dehydropantoate 2 reductase (EC 1.1.1.169), encoded by 0000000.0.peg.2515.
- ATP + H+ + Pantetheine 4'-phosphate → Dephospho-CoA + Diphosphate in the cytosol. Phosphopantetheine adenylyltransferase (EC 2.7.7.3), encoded by 0000000.0.peg.3039.
- D-4'-Phosphopantothenate + CTP + L-cysteine → N-((R)-4-Phosphopantothenoyl)-L-cysteine + CMP + H+ + Diphosphate in the cytosol. (R)-4-Phosphopantothenate:L-cysteine ligase EC:6.3.2.5, encoded by 0000000.0.peg.3196.